MetaCyc:urea cycle in an organism or community that the file does not name
Subsystem of Model Exported from COBRA Toolbox (emilpaulitz/PCM), a genome-scale metabolic model of an organism or community that the file does not name. It holds 9 reactions and 6 genes.

1. rxn07456, EC 6.3.5.5
   2 Adenosine 5-triphosphate + Bicarbonate + Ammonia + 5.90904 prot_G00047 → 2 Adenosine 5-diphosphate + Orthophosphate + 2 H+, proton + Carbamoyl phosphate  (chloroplast)
   Genes: ATSah_0_1G36610

2. 2-(Nomega-L-arginino)succinate arginine-lyase (fumarate-forming) (reversible), EC 4.3.2.1
   L-Arginine + 2 H+, proton + Fumarate + 0.00456731 prot_G01263 → N-(L-Arginino)succinate  (chloroplast)
   Genes: ATSah_0_5G19160

3. 2-(Nomega-L-arginino)succinate arginine-lyase (fumarate-forming), EC 4.3.2.1
   N-(L-Arginino)succinate + 0.00456731 prot_G01263 → L-Arginine + 2 H+, proton + Fumarate  (chloroplast)
   Genes: ATSah_0_5G19160

4. L-arginine amidinohydrolase, EC 3.5.3.1
   H2O, water + L-Arginine + 0.00931979 prot_Q9ZPF5 → L-Ornithine + Urea  (chloroplast)
   Genes: At4g08870
   Note: Imported from aragem model, gpr from Uniprot

5. L-arginine amidinohydrolase (reversible), EC 3.5.3.1
   L-Ornithine + Urea + 0.00931979 prot_Q9ZPF5 → H2O, water + L-Arginine  (chloroplast)
   Genes: At4g08870
   Note: Imported from aragem model, gpr from Uniprot

6. Carbamoyl-phosphate:L-ornithine carbamoyltransferase, EC 2.1.3.3
   L-Ornithine + Carbamoyl phosphate + 0.0126741 prot_G00250 → Orthophosphate + L-Citrulline  (chloroplast)
   Genes: ATSah_0_1G67350

7. Carbamoyl-phosphate:L-ornithine carbamoyltransferase (reversible), EC 2.1.3.3
   Orthophosphate + L-Citrulline + 0.105617 prot_G00250 → L-Ornithine + Carbamoyl phosphate  (chloroplast)
   Genes: ATSah_0_1G67350

8. L-Citrulline:L-aspartate ligase (AMP-forming), EC 6.3.4.5
   Adenosine 5-triphosphate + Aspartate + L-Citrulline + 0.723137 prot_G00961 → Adenosine 5-monophosphate + Diphosphate, Pyrophosphate + N-(L-Arginino)succinate  (chloroplast)
   Genes: ATSah_0_4G33050

9. rxn07456, EC 6.3.5.5
   2 Adenosine 5-triphosphate + Bicarbonate + Ammonia + 2.31694 prot_G00860 → 2 Adenosine 5-diphosphate + Orthophosphate + 2 H+, proton + Carbamoyl phosphate  (chloroplast)
   Genes: ATSah_0_3G36630

Genes: At4g08870, ATSah_0_5G19160, ATSah_0_1G67350, ATSah_0_4G33050, ATSah_0_1G36610, ATSah_0_3G36630